Diacylglycerol kinase beta (gene DGKB, UniProt Q9Y6T7, HMDBP00238, locus 7p21.2); also called 90 kDa diacylglycerol kinase, DAG kinase beta, DGK-beta, Diglyceride kinase beta (part 1 of 13)

Organism: Homo sapiens
EC: 2.7.1.107
Location: Cytoplasm
General function: Involved in diacylglycerol kinase activity
Specific function: Exhibits high phosphorylation activity for long-chain diacylglycerols
Domains: C1_1 (PF00130), DAGK_acc (PF00609), DAGK_cat (PF00781)

Associated metabolites:
DG(14:0/14:0/0:0); DG(14:0/14:1(9Z)/0:0); DG(14:0/15:0/0:0); DG(14:0/16:0/0:0); DG(14:0/16:1(9Z)/0:0); DG(14:0/18:0/0:0); DG(14:0/18:1(11Z)/0:0); DG(14:0/18:1(9Z)/0:0); DG(14:0/18:2(9Z,12Z)/0:0); DG(14:0/18:3(6Z,9Z,12Z)/0:0); DG(14:0/18:3(9Z,12Z,15Z)/0:0); DG(14:0/18:4(6Z,9Z,12Z,15Z)/0:0); DG(14:0/20:0/0:0); DG(14:0/20:1(11Z)/0:0); DG(14:0/20:2(11Z,14Z)/0:0); DG(14:0/20:3(5Z,8Z,11Z)/0:0); DG(14:0/20:3(8Z,11Z,14Z)/0:0); DG(14:0/20:4(5Z,8Z,11Z,14Z)/0:0); DG(14:0/20:4(8Z,11Z,14Z,17Z)/0:0); DG(14:0/20:5(5Z,8Z,11Z,14Z,17Z)/0:0); DG(14:0/22:0/0:0); DG(14:0/22:1(13Z)/0:0); DG(14:0/22:2(13Z,16Z)/0:0); DG(14:0/22:4(7Z,10Z,13Z,16Z)/0:0); DG(14:0/22:5(4Z,7Z,10Z,13Z,16Z)/0:0); DG(14:0/22:5(7Z,10Z,13Z,16Z,19Z)/0:0); DG(14:0/22:6(4Z,7Z,10Z,13Z,16Z,19Z)/0:0); DG(14:0/24:0/0:0); DG(14:0/24:1(15Z)/0:0); DG(14:1(9Z)/14:0/0:0); DG(14:1(9Z)/14:1(9Z)/0:0); DG(14:1(9Z)/15:0/0:0); DG(14:1(9Z)/16:0/0:0); DG(14:1(9Z)/16:1(9Z)/0:0); DG(14:1(9Z)/18:0/0:0); DG(14:1(9Z)/18:1(11Z)/0:0); DG(14:1(9Z)/18:1(9Z)/0:0); DG(14:1(9Z)/18:2(9Z,12Z)/0:0); DG(14:1(9Z)/18:3(6Z,9Z,12Z)/0:0); DG(14:1(9Z)/18:3(9Z,12Z,15Z)/0:0); DG(14:1(9Z)/18:4(6Z,9Z,12Z,15Z)/0:0); DG(14:1(9Z)/20:0/0:0); DG(14:1(9Z)/20:1(11Z)/0:0); DG(14:1(9Z)/20:2(11Z,14Z)/0:0); DG(14:1(9Z)/20:3(5Z,8Z,11Z)/0:0); DG(14:1(9Z)/20:3(8Z,11Z,14Z)/0:0); DG(14:1(9Z)/20:4(5Z,8Z,11Z,14Z)/0:0); DG(14:1(9Z)/20:4(8Z,11Z,14Z,17Z)/0:0); DG(14:1(9Z)/20:5(5Z,8Z,11Z,14Z,17Z)/0:0); DG(14:1(9Z)/22:0/0:0); DG(14:1(9Z)/22:1(13Z)/0:0); DG(14:1(9Z)/22:2(13Z,16Z)/0:0); DG(14:1(9Z)/22:4(7Z,10Z,13Z,16Z)/0:0); DG(14:1(9Z)/22:5(4Z,7Z,10Z,13Z,16Z)/0:0); DG(14:1(9Z)/22:5(7Z,10Z,13Z,16Z,19Z)/0:0); DG(14:1(9Z)/22:6(4Z,7Z,10Z,13Z,16Z,19Z)/0:0); DG(14:1(9Z)/24:0/0:0); DG(14:1(9Z)/24:1(15Z)/0:0); DG(15:0/14:0/0:0); DG(15:0/14:1(9Z)/0:0); DG(15:0/15:0/0:0); DG(15:0/16:0/0:0); DG(15:0/16:1(9Z)/0:0); DG(15:0/18:0/0:0); DG(15:0/18:1(11Z)/0:0); DG(15:0/18:1(9Z)/0:0); DG(15:0/18:2(9Z,12Z)/0:0); DG(15:0/18:3(6Z,9Z,12Z)/0:0); DG(15:0/18:3(9Z,12Z,15Z)/0:0); DG(15:0/18:4(6Z,9Z,12Z,15Z)/0:0); DG(15:0/20:0/0:0); DG(15:0/20:1(11Z)/0:0); DG(15:0/20:2(11Z,14Z)/0:0); DG(15:0/20:3(5Z,8Z,11Z)/0:0); DG(15:0/20:3(8Z,11Z,14Z)/0:0); DG(15:0/20:4(5Z,8Z,11Z,14Z)/0:0); DG(15:0/20:4(8Z,11Z,14Z,17Z)/0:0); DG(15:0/20:5(5Z,8Z,11Z,14Z,17Z)/0:0); DG(15:0/22:0/0:0); DG(15:0/22:1(13Z)/0:0); DG(15:0/22:2(13Z,16Z)/0:0); DG(15:0/22:4(7Z,10Z,13Z,16Z)/0:0); DG(15:0/22:5(4Z,7Z,10Z,13Z,16Z)/0:0); DG(15:0/22:5(7Z,10Z,13Z,16Z,19Z)/0:0); DG(15:0/22:6(4Z,7Z,10Z,13Z,16Z,19Z)/0:0); DG(15:0/24:0/0:0); DG(15:0/24:1(15Z)/0:0); DG(16:0/14:0/0:0); DG(16:0/14:1(9Z)/0:0); DG(16:0/15:0/0:0); DG(16:0/16:0/0:0); DG(16:0/16:1(9Z)/0:0); DG(16:0/18:0/0:0); DG(16:0/18:1(11Z)/0:0); DG(16:0/18:1(9Z)/0:0); DG(16:0/18:2(9Z,12Z)/0:0); DG(16:0/18:3(6Z,9Z,12Z)/0:0); DG(16:0/18:3(9Z,12Z,15Z)/0:0); DG(16:0/18:4(6Z,9Z,12Z,15Z)/0:0); DG(16:0/20:0/0:0); DG(16:0/20:1(11Z)/0:0); DG(16:0/20:2(11Z,14Z)/0:0); DG(16:0/20:3(5Z,8Z,11Z)/0:0); DG(16:0/20:3(8Z,11Z,14Z)/0:0); DG(16:0/20:4(5Z,8Z,11Z,14Z)/0:0); DG(16:0/20:4(8Z,11Z,14Z,17Z)/0:0); DG(16:0/20:5(5Z,8Z,11Z,14Z,17Z)/0:0); DG(16:0/22:0/0:0); DG(16:0/22:1(13Z)/0:0); DG(16:0/22:2(13Z,16Z)/0:0); DG(16:0/22:4(7Z,10Z,13Z,16Z)/0:0); DG(16:0/22:5(4Z,7Z,10Z,13Z,16Z)/0:0); DG(16:0/22:5(7Z,10Z,13Z,16Z,19Z)/0:0); DG(16:0/22:6(4Z,7Z,10Z,13Z,16Z,19Z)/0:0); DG(16:0/24:0/0:0); DG(16:0/24:1(15Z)/0:0); DG(16:1(9Z)/14:0/0:0); DG(16:1(9Z)/14:1(9Z)/0:0); DG(16:1(9Z)/15:0/0:0); DG(16:1(9Z)/16:0/0:0); DG(16:1(9Z)/16:1(9Z)/0:0); DG(16:1(9Z)/18:0/0:0); DG(16:1(9Z)/18:1(11Z)/0:0); DG(16:1(9Z)/18:1(9Z)/0:0); DG(16:1(9Z)/18:2(9Z,12Z)/0:0); DG(16:1(9Z)/18:3(6Z,9Z,12Z)/0:0); DG(16:1(9Z)/18:3(9Z,12Z,15Z)/0:0); DG(16:1(9Z)/18:4(6Z,9Z,12Z,15Z)/0:0); DG(16:1(9Z)/20:0/0:0); DG(16:1(9Z)/20:1(11Z)/0:0); DG(16:1(9Z)/20:2(11Z,14Z)/0:0); DG(16:1(9Z)/20:3(5Z,8Z,11Z)/0:0); DG(16:1(9Z)/20:3(8Z,11Z,14Z)/0:0); DG(16:1(9Z)/20:4(5Z,8Z,11Z,14Z)/0:0); DG(16:1(9Z)/20:4(8Z,11Z,14Z,17Z)/0:0); DG(16:1(9Z)/20:5(5Z,8Z,11Z,14Z,17Z)/0:0); DG(16:1(9Z)/22:0/0:0); DG(16:1(9Z)/22:1(13Z)/0:0); DG(16:1(9Z)/22:2(13Z,16Z)/0:0); DG(16:1(9Z)/22:4(7Z,10Z,13Z,16Z)/0:0); DG(16:1(9Z)/22:5(4Z,7Z,10Z,13Z,16Z)/0:0); DG(16:1(9Z)/22:5(7Z,10Z,13Z,16Z,19Z)/0:0); DG(16:1(9Z)/22:6(4Z,7Z,10Z,13Z,16Z,19Z)/0:0); DG(16:1(9Z)/24:0/0:0); DG(16:1(9Z)/24:1(15Z)/0:0); DG(18:0/14:0/0:0); DG(18:0/14:1(9Z)/0:0); DG(18:0/15:0/0:0); DG(18:0/16:0/0:0); DG(18:0/16:1(9Z)/0:0); DG(18:0/18:0/0:0); DG(18:0/18:1(11Z)/0:0); DG(18:0/18:1(9Z)/0:0); DG(18:0/18:2(9Z,12Z)/0:0); DG(18:0/18:3(6Z,9Z,12Z)/0:0); DG(18:0/18:3(9Z,12Z,15Z)/0:0); DG(18:0/18:4(6Z,9Z,12Z,15Z)/0:0); DG(18:0/20:0/0:0); DG(18:0/20:1(11Z)/0:0); DG(18:0/20:2(11Z,14Z)/0:0); DG(18:0/20:3(5Z,8Z,11Z)/0:0); DG(18:0/20:3(8Z,11Z,14Z)/0:0); DG(18:0/20:4(5Z,8Z,11Z,14Z)/0:0); DG(18:0/20:4(8Z,11Z,14Z,17Z)/0:0); DG(18:0/20:5(5Z,8Z,11Z,14Z,17Z)/0:0); DG(18:0/22:0/0:0); DG(18:0/22:1(13Z)/0:0); DG(18:0/22:2(13Z,16Z)/0:0); DG(18:0/22:4(7Z,10Z,13Z,16Z)/0:0); DG(18:0/22:5(4Z,7Z,10Z,13Z,16Z)/0:0); DG(18:0/22:5(7Z,10Z,13Z,16Z,19Z)/0:0); DG(18:0/22:6(4Z,7Z,10Z,13Z,16Z,19Z)/0:0); DG(18:0/24:0/0:0); DG(18:0/24:1(15Z)/0:0); DG(18:1(11Z)/14:0/0:0); DG(18:1(11Z)/14:1(9Z)/0:0); DG(18:1(11Z)/15:0/0:0); DG(18:1(11Z)/16:0/0:0); DG(18:1(11Z)/16:1(9Z)/0:0); DG(18:1(11Z)/18:0/0:0); DG(18:1(11Z)/18:1(11Z)/0:0); DG(18:1(11Z)/18:1(9Z)/0:0); DG(18:1(11Z)/18:2(9Z,12Z)/0:0); DG(18:1(11Z)/18:3(6Z,9Z,12Z)/0:0); DG(18:1(11Z)/18:3(9Z,12Z,15Z)/0:0); DG(18:1(11Z)/18:4(6Z,9Z,12Z,15Z)/0:0); DG(18:1(11Z)/20:0/0:0); DG(18:1(11Z)/20:1(11Z)/0:0); DG(18:1(11Z)/20:2(11Z,14Z)/0:0); DG(18:1(11Z)/20:3(5Z,8Z,11Z)/0:0); DG(18:1(11Z)/20:3(8Z,11Z,14Z)/0:0); DG(18:1(11Z)/20:4(5Z,8Z,11Z,14Z)/0:0); DG(18:1(11Z)/20:4(8Z,11Z,14Z,17Z)/0:0); DG(18:1(11Z)/20:5(5Z,8Z,11Z,14Z,17Z)/0:0); DG(18:1(11Z)/22:0/0:0); DG(18:1(11Z)/22:1(13Z)/0:0); DG(18:1(11Z)/22:2(13Z,16Z)/0:0); DG(18:1(11Z)/22:4(7Z,10Z,13Z,16Z)/0:0); DG(18:1(11Z)/22:5(4Z,7Z,10Z,13Z,16Z)/0:0); DG(18:1(11Z)/22:5(7Z,10Z,13Z,16Z,19Z)/0:0); DG(18:1(11Z)/22:6(4Z,7Z,10Z,13Z,16Z,19Z)/0:0); DG(18:1(11Z)/24:0/0:0); DG(18:1(11Z)/24:1(15Z)/0:0); DG(18:1(9Z)/14:0/0:0); DG(18:1(9Z)/14:1(9Z)/0:0); DG(18:1(9Z)/15:0/0:0); DG(18:1(9Z)/16:0/0:0); DG(18:1(9Z)/16:1(9Z)/0:0); DG(18:1(9Z)/18:0/0:0); DG(18:1(9Z)/18:1(11Z)/0:0); DG(18:1(9Z)/18:1(9Z)/0:0); DG(18:1(9Z)/18:2(9Z,12Z)/0:0); DG(18:1(9Z)/18:3(6Z,9Z,12Z)/0:0); DG(18:1(9Z)/18:3(9Z,12Z,15Z)/0:0); DG(18:1(9Z)/18:4(6Z,9Z,12Z,15Z)/0:0); DG(18:1(9Z)/20:0/0:0); DG(18:1(9Z)/20:1(11Z)/0:0); DG(18:1(9Z)/20:2(11Z,14Z)/0:0); DG(18:1(9Z)/20:3(5Z,8Z,11Z)/0:0); DG(18:1(9Z)/20:3(8Z,11Z,14Z)/0:0); DG(18:1(9Z)/20:4(5Z,8Z,11Z,14Z)/0:0); DG(18:1(9Z)/20:4(8Z,11Z,14Z,17Z)/0:0); DG(18:1(9Z)/20:5(5Z,8Z,11Z,14Z,17Z)/0:0); DG(18:1(9Z)/22:0/0:0); DG(18:1(9Z)/22:1(13Z)/0:0); DG(18:1(9Z)/22:2(13Z,16Z)/0:0); DG(18:1(9Z)/22:4(7Z,10Z,13Z,16Z)/0:0); DG(18:1(9Z)/22:5(4Z,7Z,10Z,13Z,16Z)/0:0); DG(18:1(9Z)/22:5(7Z,10Z,13Z,16Z,19Z)/0:0); DG(18:1(9Z)/22:6(4Z,7Z,10Z,13Z,16Z,19Z)/0:0); DG(18:1(9Z)/24:0/0:0); DG(18:1(9Z)/24:1(15Z)/0:0); DG(18:2(9Z,12Z)/14:0/0:0); DG(18:2(9Z,12Z)/14:1(9Z)/0:0); DG(18:2(9Z,12Z)/15:0/0:0); DG(18:2(9Z,12Z)/16:0/0:0); DG(18:2(9Z,12Z)/16:1(9Z)/0:0); DG(18:2(9Z,12Z)/18:0/0:0); DG(18:2(9Z,12Z)/18:1(11Z)/0:0); DG(18:2(9Z,12Z)/18:1(9Z)/0:0); DG(18:2(9Z,12Z)/18:2(9Z,12Z)/0:0); DG(18:2(9Z,12Z)/18:3(6Z,9Z,12Z)/0:0); DG(18:2(9Z,12Z)/18:3(9Z,12Z,15Z)/0:0); DG(18:2(9Z,12Z)/18:4(6Z,9Z,12Z,15Z)/0:0); DG(18:2(9Z,12Z)/20:0/0:0); DG(18:2(9Z,12Z)/20:1(11Z)/0:0); DG(18:2(9Z,12Z)/20:2(11Z,14Z)/0:0); DG(18:2(9Z,12Z)/20:3(5Z,8Z,11Z)/0:0); DG(18:2(9Z,12Z)/20:3(8Z,11Z,14Z)/0:0); DG(18:2(9Z,12Z)/20:4(5Z,8Z,11Z,14Z)/0:0); DG(18:2(9Z,12Z)/20:4(8Z,11Z,14Z,17Z)/0:0); DG(18:2(9Z,12Z)/20:5(5Z,8Z,11Z,14Z,17Z)/0:0); DG(18:2(9Z,12Z)/22:0/0:0); DG(18:2(9Z,12Z)/22:1(13Z)/0:0); DG(18:2(9Z,12Z)/22:2(13Z,16Z)/0:0); DG(18:2(9Z,12Z)/22:4(7Z,10Z,13Z,16Z)/0:0); DG(18:2(9Z,12Z)/22:5(4Z,7Z,10Z,13Z,16Z)/0:0); DG(18:2(9Z,12Z)/22:5(7Z,10Z,13Z,16Z,19Z)/0:0); DG(18:2(9Z,12Z)/22:6(4Z,7Z,10Z,13Z,16Z,19Z)/0:0); DG(18:2(9Z,12Z)/24:0/0:0); DG(18:2(9Z,12Z)/24:1(15Z)/0:0); DG(18:3(6Z,9Z,12Z)/14:0/0:0); DG(18:3(6Z,9Z,12Z)/14:1(9Z)/0:0); DG(18:3(6Z,9Z,12Z)/15:0/0:0); DG(18:3(6Z,9Z,12Z)/16:0/0:0); DG(18:3(6Z,9Z,12Z)/16:1(9Z)/0:0); DG(18:3(6Z,9Z,12Z)/18:0/0:0); DG(18:3(6Z,9Z,12Z)/18:1(11Z)/0:0); DG(18:3(6Z,9Z,12Z)/18:1(9Z)/0:0); DG(18:3(6Z,9Z,12Z)/18:2(9Z,12Z)/0:0); DG(18:3(6Z,9Z,12Z)/18:3(6Z,9Z,12Z)/0:0); DG(18:3(6Z,9Z,12Z)/18:3(9Z,12Z,15Z)/0:0); DG(18:3(6Z,9Z,12Z)/18:4(6Z,9Z,12Z,15Z)/0:0); DG(18:3(6Z,9Z,12Z)/20:0/0:0); DG(18:3(6Z,9Z,12Z)/20:1(11Z)/0:0); DG(18:3(6Z,9Z,12Z)/20:2(11Z,14Z)/0:0); DG(18:3(6Z,9Z,12Z)/20:3(5Z,8Z,11Z)/0:0); DG(18:3(6Z,9Z,12Z)/20:3(8Z,11Z,14Z)/0:0); DG(18:3(6Z,9Z,12Z)/20:4(5Z,8Z,11Z,14Z)/0:0); DG(18:3(6Z,9Z,12Z)/20:4(8Z,11Z,14Z,17Z)/0:0); DG(18:3(6Z,9Z,12Z)/20:5(5Z,8Z,11Z,14Z,17Z)/0:0); DG(18:3(6Z,9Z,12Z)/22:0/0:0); DG(18:3(6Z,9Z,12Z)/22:1(13Z)/0:0); DG(18:3(6Z,9Z,12Z)/22:2(13Z,16Z)/0:0); DG(18:3(6Z,9Z,12Z)/22:4(7Z,10Z,13Z,16Z)/0:0); DG(18:3(6Z,9Z,12Z)/22:5(4Z,7Z,10Z,13Z,16Z)/0:0); DG(18:3(6Z,9Z,12Z)/22:5(7Z,10Z,13Z,16Z,19Z)/0:0); DG(18:3(6Z,9Z,12Z)/22:6(4Z,7Z,10Z,13Z,16Z,19Z)/0:0); DG(18:3(6Z,9Z,12Z)/24:0/0:0); DG(18:3(6Z,9Z,12Z)/24:1(15Z)/0:0); DG(18:3(9Z,12Z,15Z)/14:0/0:0); DG(18:3(9Z,12Z,15Z)/14:1(9Z)/0:0); DG(18:3(9Z,12Z,15Z)/15:0/0:0); DG(18:3(9Z,12Z,15Z)/16:0/0:0); DG(18:3(9Z,12Z,15Z)/16:1(9Z)/0:0); DG(18:3(9Z,12Z,15Z)/18:0/0:0); DG(18:3(9Z,12Z,15Z)/18:1(11Z)/0:0); DG(18:3(9Z,12Z,15Z)/18:1(9Z)/0:0); DG(18:3(9Z,12Z,15Z)/18:2(9Z,12Z)/0:0); DG(18:3(9Z,12Z,15Z)/18:3(6Z,9Z,12Z)/0:0); DG(18:3(9Z,12Z,15Z)/18:3(9Z,12Z,15Z)/0:0); DG(18:3(9Z,12Z,15Z)/18:4(6Z,9Z,12Z,15Z)/0:0); DG(18:3(9Z,12Z,15Z)/20:0/0:0); DG(18:3(9Z,12Z,15Z)/20:1(11Z)/0:0); DG(18:3(9Z,12Z,15Z)/20:2(11Z,14Z)/0:0); DG(18:3(9Z,12Z,15Z)/20:3(5Z,8Z,11Z)/0:0); DG(18:3(9Z,12Z,15Z)/20:3(8Z,11Z,14Z)/0:0); DG(18:3(9Z,12Z,15Z)/20:4(5Z,8Z,11Z,14Z)/0:0); DG(18:3(9Z,12Z,15Z)/20:4(8Z,11Z,14Z,17Z)/0:0); DG(18:3(9Z,12Z,15Z)/20:5(5Z,8Z,11Z,14Z,17Z)/0:0); DG(18:3(9Z,12Z,15Z)/22:0/0:0); DG(18:3(9Z,12Z,15Z)/22:1(13Z)/0:0); DG(18:3(9Z,12Z,15Z)/22:2(13Z,16Z)/0:0); DG(18:3(9Z,12Z,15Z)/22:4(7Z,10Z,13Z,16Z)/0:0); DG(18:3(9Z,12Z,15Z)/22:5(4Z,7Z,10Z,13Z,16Z)/0:0); DG(18:3(9Z,12Z,15Z)/22:5(7Z,10Z,13Z,16Z,19Z)/0:0); DG(18:3(9Z,12Z,15Z)/22:6(4Z,7Z,10Z,13Z,16Z,19Z)/0:0); DG(18:3(9Z,12Z,15Z)/24:0/0:0); DG(18:3(9Z,12Z,15Z)/24:1(15Z)/0:0); DG(18:4(6Z,9Z,12Z,15Z)/14:0/0:0); DG(18:4(6Z,9Z,12Z,15Z)/14:1(9Z)/0:0); DG(18:4(6Z,9Z,12Z,15Z)/15:0/0:0); DG(18:4(6Z,9Z,12Z,15Z)/16:0/0:0); DG(18:4(6Z,9Z,12Z,15Z)/16:1(9Z)/0:0); DG(18:4(6Z,9Z,12Z,15Z)/18:0/0:0); DG(18:4(6Z,9Z,12Z,15Z)/18:1(11Z)/0:0); DG(18:4(6Z,9Z,12Z,15Z)/18:1(9Z)/0:0); DG(18:4(6Z,9Z,12Z,15Z)/18:2(9Z,12Z)/0:0); DG(18:4(6Z,9Z,12Z,15Z)/18:3(6Z,9Z,12Z)/0:0); DG(18:4(6Z,9Z,12Z,15Z)/18:3(9Z,12Z,15Z)/0:0); DG(18:4(6Z,9Z,12Z,15Z)/18:4(6Z,9Z,12Z,15Z)/0:0); DG(18:4(6Z,9Z,12Z,15Z)/20:0/0:0); DG(18:4(6Z,9Z,12Z,15Z)/20:1(11Z)/0:0); DG(18:4(6Z,9Z,12Z,15Z)/20:2(11Z,14Z)/0:0); DG(18:4(6Z,9Z,12Z,15Z)/20:3(5Z,8Z,11Z)/0:0); DG(18:4(6Z,9Z,12Z,15Z)/20:3(8Z,11Z,14Z)/0:0); DG(18:4(6Z,9Z,12Z,15Z)/20:4(5Z,8Z,11Z,14Z)/0:0); DG(18:4(6Z,9Z,12Z,15Z)/20:4(8Z,11Z,14Z,17Z)/0:0); DG(18:4(6Z,9Z,12Z,15Z)/20:5(5Z,8Z,11Z,14Z,17Z)/0:0); DG(18:4(6Z,9Z,12Z,15Z)/22:0/0:0); DG(18:4(6Z,9Z,12Z,15Z)/22:1(13Z)/0:0); DG(18:4(6Z,9Z,12Z,15Z)/22:2(13Z,16Z)/0:0); DG(18:4(6Z,9Z,12Z,15Z)/22:4(7Z,10Z,13Z,16Z)/0:0); DG(18:4(6Z,9Z,12Z,15Z)/22:5(4Z,7Z,10Z,13Z,16Z)/0:0); DG(18:4(6Z,9Z,12Z,15Z)/22:5(7Z,10Z,13Z,16Z,19Z)/0:0); DG(18:4(6Z,9Z,12Z,15Z)/22:6(4Z,7Z,10Z,13Z,16Z,19Z)/0:0); DG(18:4(6Z,9Z,12Z,15Z)/24:0/0:0); DG(18:4(6Z,9Z,12Z,15Z)/24:1(15Z)/0:0); DG(20:0/14:0/0:0); DG(20:0/14:1(9Z)/0:0); DG(20:0/15:0/0:0); DG(20:0/16:0/0:0); DG(20:0/16:1(9Z)/0:0); DG(20:0/18:0/0:0); DG(20:0/18:1(11Z)/0:0); DG(20:0/18:1(9Z)/0:0); DG(20:0/18:2(9Z,12Z)/0:0); DG(20:0/18:3(6Z,9Z,12Z)/0:0); DG(20:0/18:3(9Z,12Z,15Z)/0:0); DG(20:0/18:4(6Z,9Z,12Z,15Z)/0:0); DG(20:0/20:0/0:0); DG(20:0/20:1(11Z)/0:0); DG(20:0/20:2(11Z,14Z)/0:0); DG(20:0/20:3(5Z,8Z,11Z)/0:0); DG(20:0/20:3(8Z,11Z,14Z)/0:0); DG(20:0/20:4(5Z,8Z,11Z,14Z)/0:0); DG(20:0/20:4(8Z,11Z,14Z,17Z)/0:0); DG(20:0/20:5(5Z,8Z,11Z,14Z,17Z)/0:0); DG(20:0/22:0/0:0); DG(20:0/22:1(13Z)/0:0); DG(20:0/22:2(13Z,16Z)/0:0); DG(20:0/22:4(7Z,10Z,13Z,16Z)/0:0); DG(20:0/22:5(4Z,7Z,10Z,13Z,16Z)/0:0); DG(20:0/22:5(7Z,10Z,13Z,16Z,19Z)/0:0); DG(20:0/22:6(4Z,7Z,10Z,13Z,16Z,19Z)/0:0); DG(20:0/24:0/0:0); DG(20:0/24:1(15Z)/0:0); DG(20:1(11Z)/14:0/0:0); DG(20:1(11Z)/14:1(9Z)/0:0); DG(20:1(11Z)/15:0/0:0); DG(20:1(11Z)/16:0/0:0); DG(20:1(11Z)/16:1(9Z)/0:0); DG(20:1(11Z)/18:0/0:0); DG(20:1(11Z)/18:1(11Z)/0:0); DG(20:1(11Z)/18:1(9Z)/0:0); DG(20:1(11Z)/18:2(9Z,12Z)/0:0); DG(20:1(11Z)/18:3(6Z,9Z,12Z)/0:0); DG(20:1(11Z)/18:3(9Z,12Z,15Z)/0:0); DG(20:1(11Z)/18:4(6Z,9Z,12Z,15Z)/0:0); DG(20:1(11Z)/20:0/0:0); DG(20:1(11Z)/20:1(11Z)/0:0); DG(20:1(11Z)/20:2(11Z,14Z)/0:0); DG(20:1(11Z)/20:3(5Z,8Z,11Z)/0:0); DG(20:1(11Z)/20:3(8Z,11Z,14Z)/0:0); DG(20:1(11Z)/20:4(5Z,8Z,11Z,14Z)/0:0); DG(20:1(11Z)/20:4(8Z,11Z,14Z,17Z)/0:0); DG(20:1(11Z)/20:5(5Z,8Z,11Z,14Z,17Z)/0:0); DG(20:1(11Z)/22:0/0:0); DG(20:1(11Z)/22:1(13Z)/0:0); DG(20:1(11Z)/22:2(13Z,16Z)/0:0); DG(20:1(11Z)/22:4(7Z,10Z,13Z,16Z)/0:0); DG(20:1(11Z)/22:5(4Z,7Z,10Z,13Z,16Z)/0:0); DG(20:1(11Z)/22:5(7Z,10Z,13Z,16Z,19Z)/0:0); DG(20:1(11Z)/22:6(4Z,7Z,10Z,13Z,16Z,19Z)/0:0); DG(20:1(11Z)/24:0/0:0); DG(20:1(11Z)/24:1(15Z)/0:0); DG(20:2(11Z,14Z)/14:0/0:0); DG(20:2(11Z,14Z)/14:1(9Z)/0:0); DG(20:2(11Z,14Z)/15:0/0:0); DG(20:2(11Z,14Z)/16:0/0:0); DG(20:2(11Z,14Z)/16:1(9Z)/0:0); DG(20:2(11Z,14Z)/18:0/0:0); DG(20:2(11Z,14Z)/18:1(11Z)/0:0); DG(20:2(11Z,14Z)/18:1(9Z)/0:0); DG(20:2(11Z,14Z)/18:2(9Z,12Z)/0:0); DG(20:2(11Z,14Z)/18:3(6Z,9Z,12Z)/0:0); DG(20:2(11Z,14Z)/18:3(9Z,12Z,15Z)/0:0); DG(20:2(11Z,14Z)/18:4(6Z,9Z,12Z,15Z)/0:0); DG(20:2(11Z,14Z)/20:0/0:0); DG(20:2(11Z,14Z)/20:1(11Z)/0:0); DG(20:2(11Z,14Z)/20:2(11Z,14Z)/0:0); DG(20:2(11Z,14Z)/20:3(5Z,8Z,11Z)/0:0); DG(20:2(11Z,14Z)/20:3(8Z,11Z,14Z)/0:0); DG(20:2(11Z,14Z)/20:4(5Z,8Z,11Z,14Z)/0:0); DG(20:2(11Z,14Z)/20:4(8Z,11Z,14Z,17Z)/0:0); DG(20:2(11Z,14Z)/20:5(5Z,8Z,11Z,14Z,17Z)/0:0); DG(20:2(11Z,14Z)/22:0/0:0); DG(20:2(11Z,14Z)/22:1(13Z)/0:0); DG(20:2(11Z,14Z)/22:2(13Z,16Z)/0:0); DG(20:2(11Z,14Z)/22:4(7Z,10Z,13Z,16Z)/0:0); DG(20:2(11Z,14Z)/22:5(4Z,7Z,10Z,13Z,16Z)/0:0); DG(20:2(11Z,14Z)/22:5(7Z,10Z,13Z,16Z,19Z)/0:0); DG(20:2(11Z,14Z)/22:6(4Z,7Z,10Z,13Z,16Z,19Z)/0:0); DG(20:2(11Z,14Z)/24:0/0:0); DG(20:2(11Z,14Z)/24:1(15Z)/0:0); DG(20:3(5Z,8Z,11Z)/14:0/0:0); DG(20:3(5Z,8Z,11Z)/14:1(9Z)/0:0); DG(20:3(5Z,8Z,11Z)/15:0/0:0); DG(20:3(5Z,8Z,11Z)/16:0/0:0); DG(20:3(5Z,8Z,11Z)/16:1(9Z)/0:0); DG(20:3(5Z,8Z,11Z)/18:0/0:0); DG(20:3(5Z,8Z,11Z)/18:1(11Z)/0:0); DG(20:3(5Z,8Z,11Z)/18:1(9Z)/0:0); DG(20:3(5Z,8Z,11Z)/18:2(9Z,12Z)/0:0); DG(20:3(5Z,8Z,11Z)/18:3(6Z,9Z,12Z)/0:0); DG(20:3(5Z,8Z,11Z)/18:3(9Z,12Z,15Z)/0:0); DG(20:3(5Z,8Z,11Z)/18:4(6Z,9Z,12Z,15Z)/0:0); DG(20:3(5Z,8Z,11Z)/20:0/0:0); DG(20:3(5Z,8Z,11Z)/20:1(11Z)/0:0); DG(20:3(5Z,8Z,11Z)/20:2(11Z,14Z)/0:0); DG(20:3(5Z,8Z,11Z)/20:3(5Z,8Z,11Z)/0:0); DG(20:3(5Z,8Z,11Z)/20:3(8Z,11Z,14Z)/0:0); DG(20:3(5Z,8Z,11Z)/20:4(5Z,8Z,11Z,14Z)/0:0); DG(20:3(5Z,8Z,11Z)/20:4(8Z,11Z,14Z,17Z)/0:0); DG(20:3(5Z,8Z,11Z)/20:5(5Z,8Z,11Z,14Z,17Z)/0:0); DG(20:3(5Z,8Z,11Z)/22:0/0:0); DG(20:3(5Z,8Z,11Z)/22:1(13Z)/0:0); DG(20:3(5Z,8Z,11Z)/22:2(13Z,16Z)/0:0); DG(20:3(5Z,8Z,11Z)/22:4(7Z,10Z,13Z,16Z)/0:0); DG(20:3(5Z,8Z,11Z)/22:5(4Z,7Z,10Z,13Z,16Z)/0:0); DG(20:3(5Z,8Z,11Z)/22:5(7Z,10Z,13Z,16Z,19Z)/0:0); DG(20:3(5Z,8Z,11Z)/22:6(4Z,7Z,10Z,13Z,16Z,19Z)/0:0); DG(20:3(5Z,8Z,11Z)/24:0/0:0); DG(20:3(5Z,8Z,11Z)/24:1(15Z)/0:0); DG(20:3(8Z,11Z,14Z)/14:0/0:0); DG(20:3(8Z,11Z,14Z)/14:1(9Z)/0:0); DG(20:3(8Z,11Z,14Z)/15:0/0:0); DG(20:3(8Z,11Z,14Z)/16:0/0:0); DG(20:3(8Z,11Z,14Z)/16:1(9Z)/0:0); DG(20:3(8Z,11Z,14Z)/18:0/0:0); DG(20:3(8Z,11Z,14Z)/18:1(11Z)/0:0); DG(20:3(8Z,11Z,14Z)/18:1(9Z)/0:0); DG(20:3(8Z,11Z,14Z)/18:2(9Z,12Z)/0:0); DG(20:3(8Z,11Z,14Z)/18:3(6Z,9Z,12Z)/0:0); DG(20:3(8Z,11Z,14Z)/18:3(9Z,12Z,15Z)/0:0); DG(20:3(8Z,11Z,14Z)/18:4(6Z,9Z,12Z,15Z)/0:0); DG(20:3(8Z,11Z,14Z)/20:0/0:0); DG(20:3(8Z,11Z,14Z)/20:1(11Z)/0:0); DG(20:3(8Z,11Z,14Z)/20:2(11Z,14Z)/0:0); DG(20:3(8Z,11Z,14Z)/20:3(5Z,8Z,11Z)/0:0); DG(20:3(8Z,11Z,14Z)/20:3(8Z,11Z,14Z)/0:0); DG(20:3(8Z,11Z,14Z)/20:4(5Z,8Z,11Z,14Z)/0:0); DG(20:3(8Z,11Z,14Z)/20:4(8Z,11Z,14Z,17Z)/0:0); DG(20:3(8Z,11Z,14Z)/20:5(5Z,8Z,11Z,14Z,17Z)/0:0); DG(20:3(8Z,11Z,14Z)/22:0/0:0); DG(20:3(8Z,11Z,14Z)/22:1(13Z)/0:0); DG(20:3(8Z,11Z,14Z)/22:2(13Z,16Z)/0:0); DG(20:3(8Z,11Z,14Z)/22:4(7Z,10Z,13Z,16Z)/0:0); DG(20:3(8Z,11Z,14Z)/22:5(4Z,7Z,10Z,13Z,16Z)/0:0); DG(20:3(8Z,11Z,14Z)/22:5(7Z,10Z,13Z,16Z,19Z)/0:0); DG(20:3(8Z,11Z,14Z)/22:6(4Z,7Z,10Z,13Z,16Z,19Z)/0:0); DG(20:3(8Z,11Z,14Z)/24:0/0:0); DG(20:3(8Z,11Z,14Z)/24:1(15Z)/0:0); DG(20:4(5Z,8Z,11Z,14Z)/14:0/0:0); DG(20:4(5Z,8Z,11Z,14Z)/14:1(9Z)/0:0); DG(20:4(5Z,8Z,11Z,14Z)/15:0/0:0); DG(20:4(5Z,8Z,11Z,14Z)/16:0/0:0); DG(20:4(5Z,8Z,11Z,14Z)/16:1(9Z)/0:0); DG(20:4(5Z,8Z,11Z,14Z)/18:0/0:0); DG(20:4(5Z,8Z,11Z,14Z)/18:1(11Z)/0:0); DG(20:4(5Z,8Z,11Z,14Z)/18:1(9Z)/0:0); DG(20:4(5Z,8Z,11Z,14Z)/18:2(9Z,12Z)/0:0); DG(20:4(5Z,8Z,11Z,14Z)/18:3(6Z,9Z,12Z)/0:0); DG(20:4(5Z,8Z,11Z,14Z)/18:3(9Z,12Z,15Z)/0:0); DG(20:4(5Z,8Z,11Z,14Z)/18:4(6Z,9Z,12Z,15Z)/0:0); DG(20:4(5Z,8Z,11Z,14Z)/20:0/0:0); DG(20:4(5Z,8Z,11Z,14Z)/20:1(11Z)/0:0); DG(20:4(5Z,8Z,11Z,14Z)/20:2(11Z,14Z)/0:0); DG(20:4(5Z,8Z,11Z,14Z)/20:3(5Z,8Z,11Z)/0:0); DG(20:4(5Z,8Z,11Z,14Z)/20:3(8Z,11Z,14Z)/0:0); DG(20:4(5Z,8Z,11Z,14Z)/20:4(5Z,8Z,11Z,14Z)/0:0); DG(20:4(5Z,8Z,11Z,14Z)/20:4(8Z,11Z,14Z,17Z)/0:0); DG(20:4(5Z,8Z,11Z,14Z)/20:5(5Z,8Z,11Z,14Z,17Z)/0:0); DG(20:4(5Z,8Z,11Z,14Z)/22:0/0:0); DG(20:4(5Z,8Z,11Z,14Z)/22:1(13Z)/0:0); DG(20:4(5Z,8Z,11Z,14Z)/22:2(13Z,16Z)/0:0); DG(20:4(5Z,8Z,11Z,14Z)/22:4(7Z,10Z,13Z,16Z)/0:0); DG(20:4(5Z,8Z,11Z,14Z)/22:5(4Z,7Z,10Z,13Z,16Z)/0:0); DG(20:4(5Z,8Z,11Z,14Z)/22:5(7Z,10Z,13Z,16Z,19Z)/0:0); DG(20:4(5Z,8Z,11Z,14Z)/22:6(4Z,7Z,10Z,13Z,16Z,19Z)/0:0); DG(20:4(5Z,8Z,11Z,14Z)/24:0/0:0); DG(20:4(5Z,8Z,11Z,14Z)/24:1(15Z)/0:0); DG(20:4(8Z,11Z,14Z,17Z)/14:0/0:0); DG(20:4(8Z,11Z,14Z,17Z)/14:1(9Z)/0:0); DG(20:4(8Z,11Z,14Z,17Z)/15:0/0:0); DG(20:4(8Z,11Z,14Z,17Z)/16:0/0:0); DG(20:4(8Z,11Z,14Z,17Z)/16:1(9Z)/0:0); DG(20:4(8Z,11Z,14Z,17Z)/18:0/0:0); DG(20:4(8Z,11Z,14Z,17Z)/18:1(11Z)/0:0); DG(20:4(8Z,11Z,14Z,17Z)/18:1(9Z)/0:0); DG(20:4(8Z,11Z,14Z,17Z)/18:2(9Z,12Z)/0:0); DG(20:4(8Z,11Z,14Z,17Z)/18:3(6Z,9Z,12Z)/0:0); DG(20:4(8Z,11Z,14Z,17Z)/18:3(9Z,12Z,15Z)/0:0); DG(20:4(8Z,11Z,14Z,17Z)/18:4(6Z,9Z,12Z,15Z)/0:0); DG(20:4(8Z,11Z,14Z,17Z)/20:0/0:0); DG(20:4(8Z,11Z,14Z,17Z)/20:1(11Z)/0:0); DG(20:4(8Z,11Z,14Z,17Z)/20:2(11Z,14Z)/0:0); DG(20:4(8Z,11Z,14Z,17Z)/20:3(5Z,8Z,11Z)/0:0); DG(20:4(8Z,11Z,14Z,17Z)/20:3(8Z,11Z,14Z)/0:0); DG(20:4(8Z,11Z,14Z,17Z)/20:4(5Z,8Z,11Z,14Z)/0:0); DG(20:4(8Z,11Z,14Z,17Z)/20:4(8Z,11Z,14Z,17Z)/0:0); DG(20:4(8Z,11Z,14Z,17Z)/20:5(5Z,8Z,11Z,14Z,17Z)/0:0); DG(20:4(8Z,11Z,14Z,17Z)/22:0/0:0); DG(20:4(8Z,11Z,14Z,17Z)/22:1(13Z)/0:0); DG(20:4(8Z,11Z,14Z,17Z)/22:2(13Z,16Z)/0:0); DG(20:4(8Z,11Z,14Z,17Z)/22:4(7Z,10Z,13Z,16Z)/0:0); DG(20:4(8Z,11Z,14Z,17Z)/22:5(4Z,7Z,10Z,13Z,16Z)/0:0); DG(20:4(8Z,11Z,14Z,17Z)/22:5(7Z,10Z,13Z,16Z,19Z)/0:0); DG(20:4(8Z,11Z,14Z,17Z)/22:6(4Z,7Z,10Z,13Z,16Z,19Z)/0:0); DG(20:4(8Z,11Z,14Z,17Z)/24:0/0:0); DG(20:4(8Z,11Z,14Z,17Z)/24:1(15Z)/0:0); DG(20:5(5Z,8Z,11Z,14Z,17Z)/14:0/0:0); DG(20:5(5Z,8Z,11Z,14Z,17Z)/14:1(9Z)/0:0); DG(20:5(5Z,8Z,11Z,14Z,17Z)/15:0/0:0); DG(20:5(5Z,8Z,11Z,14Z,17Z)/16:0/0:0); DG(20:5(5Z,8Z,11Z,14Z,17Z)/16:1(9Z)/0:0); DG(20:5(5Z,8Z,11Z,14Z,17Z)/18:0/0:0); DG(20:5(5Z,8Z,11Z,14Z,17Z)/18:1(11Z)/0:0); DG(20:5(5Z,8Z,11Z,14Z,17Z)/18:1(9Z)/0:0); DG(20:5(5Z,8Z,11Z,14Z,17Z)/18:2(9Z,12Z)/0:0); DG(20:5(5Z,8Z,11Z,14Z,17Z)/18:3(6Z,9Z,12Z)/0:0); DG(20:5(5Z,8Z,11Z,14Z,17Z)/18:3(9Z,12Z,15Z)/0:0); DG(20:5(5Z,8Z,11Z,14Z,17Z)/18:4(6Z,9Z,12Z,15Z)/0:0); DG(20:5(5Z,8Z,11Z,14Z,17Z)/20:0/0:0); DG(20:5(5Z,8Z,11Z,14Z,17Z)/20:1(11Z)/0:0); DG(20:5(5Z,8Z,11Z,14Z,17Z)/20:2(11Z,14Z)/0:0); DG(20:5(5Z,8Z,11Z,14Z,17Z)/20:3(5Z,8Z,11Z)/0:0); DG(20:5(5Z,8Z,11Z,14Z,17Z)/20:3(8Z,11Z,14Z)/0:0); DG(20:5(5Z,8Z,11Z,14Z,17Z)/20:4(5Z,8Z,11Z,14Z)/0:0); DG(20:5(5Z,8Z,11Z,14Z,17Z)/20:4(8Z,11Z,14Z,17Z)/0:0); DG(20:5(5Z,8Z,11Z,14Z,17Z)/20:5(5Z,8Z,11Z,14Z,17Z)/0:0); DG(20:5(5Z,8Z,11Z,14Z,17Z)/22:0/0:0); DG(20:5(5Z,8Z,11Z,14Z,17Z)/22:1(13Z)/0:0); DG(20:5(5Z,8Z,11Z,14Z,17Z)/22:2(13Z,16Z)/0:0); DG(20:5(5Z,8Z,11Z,14Z,17Z)/22:4(7Z,10Z,13Z,16Z)/0:0); DG(20:5(5Z,8Z,11Z,14Z,17Z)/22:5(4Z,7Z,10Z,13Z,16Z)/0:0); DG(20:5(5Z,8Z,11Z,14Z,17Z)/22:5(7Z,10Z,13Z,16Z,19Z)/0:0); DG(20:5(5Z,8Z,11Z,14Z,17Z)/22:6(4Z,7Z,10Z,13Z,16Z,19Z)/0:0); DG(20:5(5Z,8Z,11Z,14Z,17Z)/24:0/0:0); DG(20:5(5Z,8Z,11Z,14Z,17Z)/24:1(15Z)/0:0); DG(22:0/14:0/0:0); DG(22:0/14:1(9Z)/0:0); DG(22:0/15:0/0:0); DG(22:0/16:0/0:0); DG(22:0/16:1(9Z)/0:0); DG(22:0/18:0/0:0); DG(22:0/18:1(11Z)/0:0); DG(22:0/18:1(9Z)/0:0); DG(22:0/18:2(9Z,12Z)/0:0); DG(22:0/18:3(6Z,9Z,12Z)/0:0); DG(22:0/18:3(9Z,12Z,15Z)/0:0); DG(22:0/18:4(6Z,9Z,12Z,15Z)/0:0); DG(22:0/20:0/0:0); DG(22:0/20:1(11Z)/0:0); DG(22:0/20:2(11Z,14Z)/0:0); DG(22:0/20:3(5Z,8Z,11Z)/0:0); DG(22:0/20:3(8Z,11Z,14Z)/0:0); DG(22:0/20:4(5Z,8Z,11Z,14Z)/0:0); DG(22:0/20:4(8Z,11Z,14Z,17Z)/0:0); DG(22:0/20:5(5Z,8Z,11Z,14Z,17Z)/0:0); DG(22:0/22:0/0:0); DG(22:0/22:1(13Z)/0:0); DG(22:0/22:2(13Z,16Z)/0:0); DG(22:0/22:4(7Z,10Z,13Z,16Z)/0:0); DG(22:0/22:5(4Z,7Z,10Z,13Z,16Z)/0:0); DG(22:0/22:5(7Z,10Z,13Z,16Z,19Z)/0:0); DG(22:0/22:6(4Z,7Z,10Z,13Z,16Z,19Z)/0:0); DG(22:0/24:0/0:0); DG(22:0/24:1(15Z)/0:0); DG(22:1(13Z)/14:0/0:0); DG(22:1(13Z)/14:1(9Z)/0:0); DG(22:1(13Z)/15:0/0:0); DG(22:1(13Z)/16:0/0:0); DG(22:1(13Z)/16:1(9Z)/0:0); DG(22:1(13Z)/18:0/0:0); DG(22:1(13Z)/18:1(11Z)/0:0); DG(22:1(13Z)/18:1(9Z)/0:0); DG(22:1(13Z)/18:2(9Z,12Z)/0:0); DG(22:1(13Z)/18:3(6Z,9Z,12Z)/0:0); DG(22:1(13Z)/18:3(9Z,12Z,15Z)/0:0); DG(22:1(13Z)/18:4(6Z,9Z,12Z,15Z)/0:0); DG(22:1(13Z)/20:0/0:0); DG(22:1(13Z)/20:1(11Z)/0:0); DG(22:1(13Z)/20:2(11Z,14Z)/0:0); DG(22:1(13Z)/20:3(5Z,8Z,11Z)/0:0); DG(22:1(13Z)/20:3(8Z,11Z,14Z)/0:0); DG(22:1(13Z)/20:4(5Z,8Z,11Z,14Z)/0:0); DG(22:1(13Z)/20:4(8Z,11Z,14Z,17Z)/0:0); DG(22:1(13Z)/20:5(5Z,8Z,11Z,14Z,17Z)/0:0); DG(22:1(13Z)/22:0/0:0); DG(22:1(13Z)/22:1(13Z)/0:0); DG(22:1(13Z)/22:2(13Z,16Z)/0:0); DG(22:1(13Z)/22:4(7Z,10Z,13Z,16Z)/0:0); DG(22:1(13Z)/22:5(4Z,7Z,10Z,13Z,16Z)/0:0); DG(22:1(13Z)/22:5(7Z,10Z,13Z,16Z,19Z)/0:0); DG(22:1(13Z)/22:6(4Z,7Z,10Z,13Z,16Z,19Z)/0:0); DG(22:1(13Z)/24:0/0:0); DG(22:1(13Z)/24:1(15Z)/0:0); DG(22:2(13Z,16Z)/14:0/0:0); DG(22:2(13Z,16Z)/14:1(9Z)/0:0); DG(22:2(13Z,16Z)/15:0/0:0); DG(22:2(13Z,16Z)/16:0/0:0); DG(22:2(13Z,16Z)/16:1(9Z)/0:0); DG(22:2(13Z,16Z)/18:0/0:0); DG(22:2(13Z,16Z)/18:1(11Z)/0:0); DG(22:2(13Z,16Z)/18:1(9Z)/0:0); DG(22:2(13Z,16Z)/18:2(9Z,12Z)/0:0); DG(22:2(13Z,16Z)/18:3(6Z,9Z,12Z)/0:0); DG(22:2(13Z,16Z)/18:3(9Z,12Z,15Z)/0:0); DG(22:2(13Z,16Z)/18:4(6Z,9Z,12Z,15Z)/0:0); DG(22:2(13Z,16Z)/20:0/0:0); DG(22:2(13Z,16Z)/20:1(11Z)/0:0); DG(22:2(13Z,16Z)/20:2(11Z,14Z)/0:0); DG(22:2(13Z,16Z)/20:3(5Z,8Z,11Z)/0:0); DG(22:2(13Z,16Z)/20:3(8Z,11Z,14Z)/0:0); DG(22:2(13Z,16Z)/20:4(5Z,8Z,11Z,14Z)/0:0); DG(22:2(13Z,16Z)/20:4(8Z,11Z,14Z,17Z)/0:0); DG(22:2(13Z,16Z)/20:5(5Z,8Z,11Z,14Z,17Z)/0:0); DG(22:2(13Z,16Z)/22:0/0:0); DG(22:2(13Z,16Z)/22:1(13Z)/0:0); DG(22:2(13Z,16Z)/22:2(13Z,16Z)/0:0); DG(22:2(13Z,16Z)/22:4(7Z,10Z,13Z,16Z)/0:0); DG(22:2(13Z,16Z)/22:5(4Z,7Z,10Z,13Z,16Z)/0:0); DG(22:2(13Z,16Z)/22:5(7Z,10Z,13Z,16Z,19Z)/0:0); DG(22:2(13Z,16Z)/22:6(4Z,7Z,10Z,13Z,16Z,19Z)/0:0); DG(22:2(13Z,16Z)/24:0/0:0); DG(22:2(13Z,16Z)/24:1(15Z)/0:0); DG(22:4(7Z,10Z,13Z,16Z)/14:0/0:0); DG(22:4(7Z,10Z,13Z,16Z)/14:1(9Z)/0:0); DG(22:4(7Z,10Z,13Z,16Z)/15:0/0:0); DG(22:4(7Z,10Z,13Z,16Z)/16:0/0:0); DG(22:4(7Z,10Z,13Z,16Z)/16:1(9Z)/0:0); DG(22:4(7Z,10Z,13Z,16Z)/18:0/0:0); DG(22:4(7Z,10Z,13Z,16Z)/18:1(11Z)/0:0); DG(22:4(7Z,10Z,13Z,16Z)/18:1(9Z)/0:0); DG(22:4(7Z,10Z,13Z,16Z)/18:2(9Z,12Z)/0:0); DG(22:4(7Z,10Z,13Z,16Z)/18:3(6Z,9Z,12Z)/0:0); DG(22:4(7Z,10Z,13Z,16Z)/18:3(9Z,12Z,15Z)/0:0); DG(22:4(7Z,10Z,13Z,16Z)/18:4(6Z,9Z,12Z,15Z)/0:0); DG(22:4(7Z,10Z,13Z,16Z)/20:0/0:0)